Degradation of aromatic compounds - Thermoanaerobacterium thermosaccharolyticum DSM 571
KEGG pathway ttm01220
Organism: Thermoanaerobacterium thermosaccharolyticum DSM 571 (Prokaryotes > Bacteria > Clostridia > Thermoanaerobacterium)
Genes are placed on KEGG's reference pathway by orthology. The organism may not use every step.
Class: Pathway map

Microorganisms are known to be capable of degrading diverse chemical substances including man-made chemicals in the environment that are mostly aromatic compounds. This diagram illustrates combination patterns of reaction modules for biodegradation of aromatic compounds, consisting of three main types of ring dihydroxylation modules, followed by meta- or ortho-cleavage modules, together with an optional preprocessing module for converting methyl group to carboxyl group on the aromatic ring.

## Reactions
* Acetaldehyde => Acetyl-CoA. Acetaldehyde + CoA + NAD+ <=> Acetyl-CoA + NADH + H+ (R00228, EC 1.2.1.10). Catalysed by acetaldehyde dehydrogenase / alcohol dehydrogenase: Tthe_2646.
* Phenol => 4-Hydroxybenzoate. 4-Hydroxybenzoate <=> Phenol + CO2 (R01238, EC 4.1.1.61). Catalysed by flavin prenyltransferase: Tthe_0688.
* 1-Hydroxymethylnaphthalene => 1-Naphthaldehyde. 1-Hydroxymethylnaphthalene + NAD+ <=> 1-Naphthaldehyde + NADH + H+ (R06917, EC 1.1.1.1). Catalysed by acetaldehyde dehydrogenase / alcohol dehydrogenase: Tthe_2646.
* (2-Naphthyl)methanol => 2-Naphthaldehyde. (2-Naphthyl)methanol + NAD+ <=> 2-Naphthaldehyde + NADH + H+ (R06927, EC 1.1.1.1). Catalysed by acetaldehyde dehydrogenase / alcohol dehydrogenase: Tthe_2646.
